A KEGG organism pathway
Organism: Bacillus velezensis YAU B9601-Y2 (Prokaryotes > Bacteria > Bacilli > Bacillus) (part 3 of 3)
The steps and any description are KEGG's general ones. This genome's genes are matched to them by orthology.

Further reactions
- 1,2-Diacyl-sn-glycerol <=> Phosphatidate. ATP + 1,2-Diacyl-sn-glycerol <=> ADP + Phosphatidate (R02240, EC 2.7.1.107). Catalysed by diacylglycerol kinase (ATP): yerQ (MUS_0689).
- ADP <=> ATP. ATP + NDP <=> ADP + Nucleoside triphosphate (R00331, EC 2.7.4.6). Catalysed by nucleoside-diphosphate kinase: ndk (MUS_2522).
- L-Ornithine <=> L-Glutamate 5-semialdehyde. L-Ornithine + 2-Oxoglutarate <=> L-Glutamate 5-semialdehyde + L-Glutamate (R00667, EC 2.6.1.13). Catalysed by ornithine--oxo-acid transaminase: rocD (MUS_4415).
- L-Glutamate 5-semialdehyde <=> L-Glutamyl 5-phosphate. L-Glutamate 5-semialdehyde + Orthophosphate + NADP+ <=> L-Glutamyl 5-phosphate + NADPH + H+ (R03313, EC 1.2.1.41). Catalysed by glutamate-5-semialdehyde dehydrogenase: proA (MUS_1386).
- N-Acetyl-L-glutamate 5-semialdehyde <=> N-Acetyl-L-glutamate 5-phosphate. N-Acetyl-L-glutamate 5-semialdehyde + Orthophosphate + NADP+ <=> N-Acetyl-L-glutamate 5-phosphate + NADPH + H+ (R03443, EC 1.2.1.38). Catalysed by N-acetyl-gamma-glutamyl-phosphate reductase: argC (MUS_1159).
- S-Adenosylmethioninamine + Putrescine <=> Spermidine. S-Adenosylmethioninamine + Putrescine <=> 5'-Methylthioadenosine + Spermidine (R01920, EC 2.5.1.16). Catalysed by spermidine synthase: speE (MUS_4120).
- sn-Glycerol 3-phosphate <=> Glycerone phosphate. sn-Glycerol 3-phosphate + NAD+ <=> Glycerone phosphate + NADH + H+ (R00842, EC 1.1.1.94). Catalysed by glycerol-3-phosphate dehydrogenase (NAD(P)+): gpsA (MUS_2534).
- sn-Glycerol 3-phosphate <=> Glycerone phosphate. sn-Glycerol 3-phosphate + NADP+ <=> Glycerone phosphate + NADPH + H+ (R00844, EC 1.1.1.94). Catalysed by glycerol-3-phosphate dehydrogenase (NAD(P)+): gpsA.
- sn-Glycerol 3-phosphate <=> Glycerone phosphate. sn-Glycerol 3-phosphate + FAD <=> Glycerone phosphate + FADH2 (R00848, EC 1.1.5.3). Catalysed by glycerol-3-phosphate dehydrogenase: glpD (MUS_0968).
- sn-Glycerol 3-phosphate <=> 1-Acyl-sn-glycerol 3-phosphate. Acyl phosphate + sn-Glycerol 3-phosphate <=> 1-Acyl-sn-glycerol 3-phosphate + Orthophosphate (R12241, EC 2.3.1.275). Catalysed by acyl phosphate:glycerol-3-phosphate acyltransferase: yneS (MUS_2138).
- D-Ribulose 5-phosphate <=> D-Xylulose 5-phosphate (R01529, EC 5.1.3.1). Catalysed by ribulose-phosphate 3-epimerase: rpe (MUS_1730).
- 2-Polyprenyl-6-methoxy-1,4-benzoquinone <=> 2-Polyprenyl-3-methyl-6-methoxy-1,4-benzoquinone. 2-Polyprenyl-6-methoxy-1,4-benzoquinone + S-Adenosyl-L-methionine <=> 2-Polyprenyl-3-methyl-6-methoxy-1,4-benzoquinone + S-Adenosyl-L-homocysteine (R08774). Catalysed by demethylmenaquinone methyltransferase / 2-methoxy-6-polyprenyl-1,4-benzoquinol methylase: menH.
- D-Fructose 6-phosphate <=> D-Fructose 1,6-bisphosphate. ATP + D-Fructose 6-phosphate <=> ADP + D-Fructose 1,6-bisphosphate (R00756, EC 2.7.1.11). Catalysed by 6-phosphofructokinase 1: pfkA (MUS_3199).
- D-Fructose 1,6-bisphosphate <=> Glycerone phosphate + D-Glyceraldehyde 3-phosphate (R01068, EC 4.1.2.13). Catalysed by fructose-bisphosphate aldolase, class II: fbaA (MUS_4087).
- D-Glyceraldehyde 3-phosphate <=> Glycerone phosphate (R01015, EC 5.3.1.1). Catalysed by triosephosphate isomerase (TIM): tpiA (MUS_3722).
- D-Glyceraldehyde 3-phosphate <=> 3-Phospho-D-glyceroyl phosphate. D-Glyceraldehyde 3-phosphate + Orthophosphate + NAD+ <=> 3-Phospho-D-glyceroyl phosphate + NADH + H+ (R01061, EC 1.2.1.12, 1.2.1.59). Catalysed by glyceraldehyde 3-phosphate dehydrogenase (phosphorylating): gapA (MUS_3725); glyceraldehyde-3-phosphate dehydrogenase (NAD(P)+) (phosphorylating): gapB (MUS_3177).
- D-Glyceraldehyde 3-phosphate <=> 3-Phospho-D-glyceroyl phosphate. D-Glyceraldehyde 3-phosphate + Orthophosphate + NADP+ <=> 3-Phospho-D-glyceroyl phosphate + NADPH + H+ (R01063, EC 1.2.1.59). Catalysed by glyceraldehyde-3-phosphate dehydrogenase (NAD(P)+) (phosphorylating): gapB.
- D-Glyceraldehyde 3-phosphate + D-Fructose 6-phosphate <=> D-Erythrose 4-phosphate + D-Xylulose 5-phosphate. D-Fructose 6-phosphate + D-Glyceraldehyde 3-phosphate <=> D-Erythrose 4-phosphate + D-Xylulose 5-phosphate (R01067, EC 2.2.1.1). Catalysed by transketolase: tkt (MUS_2118).
- D-Glyceraldehyde 3-phosphate + Sedoheptulose 7-phosphate <=> D-Xylulose 5-phosphate + D-Ribose 5-phosphate. Sedoheptulose 7-phosphate + D-Glyceraldehyde 3-phosphate <=> D-Ribose 5-phosphate + D-Xylulose 5-phosphate (R01641, EC 2.2.1.1). Catalysed by transketolase: tkt.
- D-Ribose 5-phosphate <=> 5-Phospho-alpha-D-ribose 1-diphosphate. ATP + D-Ribose 5-phosphate <=> AMP + 5-Phospho-alpha-D-ribose 1-diphosphate (R01049, EC 2.7.6.1). Catalysed by ribose-phosphate pyrophosphokinase: prs (MUS_0057).
- D-Glyceraldehyde 3-phosphate + Sedoheptulose 7-phosphate <=> D-Erythrose 4-phosphate + D-Fructose 6-phosphate. Sedoheptulose 7-phosphate + D-Glyceraldehyde 3-phosphate <=> D-Erythrose 4-phosphate + D-Fructose 6-phosphate (R08575, EC 2.2.1.2). Catalysed by transaldolase: tal (MUS_4086).
- D-Fructose 6-phosphate <=> D-Fructose 1,6-bisphosphate. D-Fructose 1,6-bisphosphate + H2O <=> D-Fructose 6-phosphate + Orthophosphate (R00762, EC 3.1.3.11). Catalysed by fructose-1,6-bisphosphatase II: glpX (MUS_4084); fructose-1,6-bisphosphatase III: fbp (MUS_4392).
- L-2-Aminoadipate <=> 2-Oxoadipate. L-2-Aminoadipate + 2-Oxoglutarate <=> 2-Oxoadipate + L-Glutamate (R01939, EC 2.6.1.39). Catalysed by 2-aminoadipate transaminase: MUS_3744.
- 2-Oxoadipate <=> Glutaryl-CoA. 2-Oxoadipate + CoA + NAD+ <=> Glutaryl-CoA + CO2 + NADH + H+ (R01933, EC 1.2.1.-). Catalysed by dihydrolipoyl dehydrogenase: acoL, pdhD, bfmBC; 2-oxoglutarate dehydrogenase E2 component (dihydrolipoamide succinyltransferase): odhB.
- Deacetylcephalosporin C <=> Cephalosporin C. Cephalosporin C + H2O <=> Deacetylcephalosporin C + Acetate (R03062, EC 3.1.1.41). Catalysed by cephalosporin-C deacetylase: cah (MUS_0300).
- Indole <=> L-Tryptophan. L-Serine + Indole <=> L-Tryptophan + H2O (R00674, EC 4.2.1.20). Catalysed by tryptophan synthase alpha chain: trpA; tryptophan synthase beta chain: trpB.
- S-Adenosyl-L-methionine <=> S-Adenosylmethioninamine. S-Adenosyl-L-methionine + H+ <=> S-Adenosylmethioninamine + CO2 (R00178, EC 4.1.1.50). Catalysed by S-adenosylmethionine decarboxylase: speD (MUS_3176).
- 2,3,4,5-Tetrahydrodipicolinate <=> N-Acetyl-L-2-amino-6-oxopimelate. 2,3,4,5-Tetrahydrodipicolinate + Acetyl-CoA + H2O <=> N-Acetyl-L-2-amino-6-oxopimelate + CoA (R04364, EC 2.3.1.89). Catalysed by tetrahydrodipicolinate N-acetyltransferase: ykuQ (MUS_1503).
- L-Arginine <=> Urea + L-Ornithine. L-Arginine + H2O <=> L-Ornithine + Urea (R00551, EC 3.5.3.1). Catalysed by arginase: rocF (MUS_4413).
- L-Arginine <=> Agmatine. L-Arginine <=> Agmatine + CO2 (R00566, EC 4.1.1.19). Catalysed by arginine decarboxylase: speA (MUS_1561).
- Agmatine <=> Putrescine. Agmatine + H2O <=> Putrescine + Urea (R01157, EC 3.5.3.11). Catalysed by agmatinase: speB (MUS_4119).
- Prephenate <=> 3-(4-Hydroxyphenyl)pyruvate. Prephenate + NAD+ <=> 3-(4-Hydroxyphenyl)pyruvate + CO2 + NADH + H+ (R01728, EC 1.3.1.12). Catalysed by prephenate dehydrogenase: tyrA (MUS_2507).
- Isocitrate <=> Oxalosuccinate. Isocitrate + NADP+ <=> Oxalosuccinate + NADPH + H+ (R01899, EC 1.1.1.42). Catalysed by isocitrate dehydrogenase: icd (MUS_3189).
- Oxalosuccinate <=> 2-Oxoglutarate. Oxalosuccinate <=> 2-Oxoglutarate + CO2 (R00268, EC 1.1.1.42). Catalysed by isocitrate dehydrogenase: icd.
- (S)-Malate <=> Fumarate. (S)-Malate <=> Fumarate + H2O (R01082, EC 4.2.1.2). Catalysed by fumarate hydratase, class II: citG (MUS_3609).
- D-Glucose 1-phosphate <=> alpha-D-Glucose 6-phosphate (R00959, EC 5.4.2.2). Catalysed by phosphoglucomutase: yhxB (MUS_0969).
- alpha-D-Glucose 6-phosphate <=> beta-D-Glucose 6-phosphate (R02739, EC 5.3.1.9). Catalysed by glucose-6-phosphate isomerase: pgi (MUS_3421).
- beta-D-Glucose 6-phosphate <=> D-Glucono-1,5-lactone 6-phosphate. beta-D-Glucose 6-phosphate + NADP+ <=> D-Glucono-1,5-lactone 6-phosphate + NADPH + H+ (R02736, EC 1.1.1.363, 1.1.1.49). Catalysed by glucose-6-phosphate 1-dehydrogenase: zwf (MUS_2678).
- D-Glucono-1,5-lactone 6-phosphate <=> 6-Phospho-D-gluconate. D-Glucono-1,5-lactone 6-phosphate + H2O <=> 6-Phospho-D-gluconate (R02035, EC 3.1.1.31). Catalysed by 6-phosphogluconolactonase: ykgB (MUS_1378).
- 6-Phospho-D-gluconate <=> D-Ribulose 5-phosphate. 6-Phospho-D-gluconate + NADP+ <=> D-Ribulose 5-phosphate + CO2 + NADPH + H+ (R01528, EC 1.1.1.44). Catalysed by 6-phosphogluconate dehydrogenase: yqjI (MUS_2679).
- 6-Phospho-D-gluconate <=> D-Ribulose 5-phosphate. 6-Phospho-D-gluconate + NAD+ <=> D-Ribulose 5-phosphate + CO2 + NADH + H+ (R10221, EC 1.1.1.343). Catalysed by 6-phosphogluconate dehydrogenase: yqjI.
- beta-D-Glucose 6-phosphate <=> D-Glucono-1,5-lactone 6-phosphate. beta-D-Glucose 6-phosphate + NAD+ <=> D-Glucono-1,5-lactone 6-phosphate + NADH + H+ (R10907, EC 1.1.1.363). Catalysed by glucose-6-phosphate 1-dehydrogenase: zwf.
- alpha-D-Glucose 6-phosphate <=> beta-D-Fructose 6-phosphate (R02740, EC 5.3.1.9). Catalysed by glucose-6-phosphate isomerase: pgi.
- alpha-D-Glucose 6-phosphate <=> D-Fructose 6-phosphate (R13199, EC 5.3.1.9). Catalysed by glucose-6-phosphate isomerase: pgi.
- D-Glucose 1-phosphate <=> D-Glucose 6-phosphate (R08639, EC 5.4.2.2). Catalysed by phosphoglucomutase: yhxB.
- D-Glucose 6-phosphate <=> D-Glucose. ATP + D-Glucose <=> ADP + D-Glucose 6-phosphate (R00299, EC 2.7.1.2). Catalysed by glucokinase: glcK (MUS_2781).
- D-Gluconic acid <=> 6-Phospho-D-gluconate. ATP + D-Gluconic acid <=> ADP + 6-Phospho-D-gluconate (R01737, EC 2.7.1.12). Catalysed by gluconokinase: gntK (MUS_3738).
- D-Glucose 6-phosphate <=> D-Fructose 6-phosphate (R00771, EC 5.3.1.9). Catalysed by glucose-6-phosphate isomerase: pgi.
- 1D-myo-Inositol 3-phosphate <=> myo-Inositol. 1D-myo-Inositol 3-phosphate + H2O <=> myo-Inositol + Orthophosphate (R01187, EC 3.1.3.25). Catalysed by myo-inositol-1(or 4)-monophosphatase: ppnK (MUS_0168), suhB (MUS_1565).
- myo-Inositol <=> 2,4,6/3,5-Pentahydroxycyclohexanone. myo-Inositol + NAD+ <=> 2,4,6/3,5-Pentahydroxycyclohexanone + NADH + H+ (R01183, EC 1.1.1.18). Catalysed by myo-inositol 2-dehydrogenase / D-chiro-inositol 1-dehydrogenase: iolG (MUS_4361).
- Starch <=> Maltose + Dextrin. Starch <=> Dextrin + Maltose (R02112, EC 3.2.1.1, 3.2.1.133). Catalysed by alpha-amylase: amyE (MUS_0286); cyclomaltodextrinase / maltogenic alpha-amylase / neopullulanase: MUS_3801.
- Maltodextrin <=> Maltose. Maltodextrin + H2O <=> Maltose (R11262, EC 3.2.1.1, 3.2.1.133). Catalysed by alpha-amylase: amyE; cyclomaltodextrinase / maltogenic alpha-amylase / neopullulanase: MUS_3801.
- L-Homoserine <=> O-Succinyl-L-homoserine. Succinyl-CoA + L-Homoserine <=> CoA + O-Succinyl-L-homoserine (R01777, EC 2.3.1.46). Catalysed by homoserine O-succinyltransferase/O-acetyltransferase: metA (MUS_2367).
- O-Succinyl-L-homoserine <=> Succinate + L-Cystathionine. O-Succinyl-L-homoserine + L-Cysteine <=> L-Cystathionine + Succinate (R03260, EC 2.5.1.48). Catalysed by cystathionine gamma-synthase: yjcI (MUS_1237).
- Succinate <=> Succinyl-CoA. ATP + Succinate + CoA <=> ADP + Orthophosphate + Succinyl-CoA (R00405, EC 6.2.1.5). Catalysed by succinyl-CoA synthetase alpha subunit: sucD (MUS_1761); succinyl-CoA synthetase beta subunit: sucC (MUS_1760).
- Succinate <=> Fumarate. Quinone + Succinate <=> Hydroquinone + Fumarate (R02164, EC 1.3.5.1). Catalysed by succinate dehydrogenase flavoprotein subunit: sdhA (MUS_3117); succinate dehydrogenase iron-sulfur subunit: sdhB (MUS_3116); succinate dehydrogenase cytochrome b subunit: sdhC (MUS_3118).
- L-Threonine <=> 2-Oxobutanoate. L-Threonine <=> 2-Oxobutanoate + Ammonia (R00996, EC 4.3.1.19). Catalysed by threonine dehydratase: ilvA.
- Penicillin <=> 6-Aminopenicillanate. Penicillin + H2O <=> Carboxylate + 6-Aminopenicillanate (R02170, EC 3.5.1.11). Catalysed by penicillin V amidase: yxeI (MUS_4270).
- Penicillin <=> Penicilloic acid. Penicillin + H2O <=> Penicilloic acid (R06363, EC 3.5.2.6). Catalysed by beta-lactamase class A: penP (MUS_1287).
- Fe-coproporphyrin III <=> Coproporphyrin III. Fe-coproporphyrin III + 2 H+ <=> Coproporphyrin III + Fe2+ (R11329, EC 4.99.1.9). Catalysed by protoporphyrin/coproporphyrin ferrochelatase: hemH.
- Aminofructose 6-phosphate <=> Iminoerythrose 4-phosphate. Aminofructose 6-phosphate + D-Ribose 5-phosphate <=> Iminoerythrose 4-phosphate + Sedoheptulose 7-phosphate (R06590, EC 2.2.1.1). Catalysed by transketolase: tkt.
- IMP <=> 1-(5'-Phosphoribosyl)-5-formamido-4-imidazolecarboxamide. IMP + H2O <=> 1-(5'-Phosphoribosyl)-5-formamido-4-imidazolecarboxamide (R01127, EC 3.5.4.10). Catalysed by phosphoribosylaminoimidazolecarboxamide formyltransferase / IMP cyclohydrolase: purH (MUS_0668).
- IMP <=> Xanthosine 5'-phosphate. IMP + NAD+ + H2O <=> Xanthosine 5'-phosphate + NADH + H+ (R01130, EC 1.1.1.205). Catalysed by IMP dehydrogenase: guaB (MUS_0011).
- Xanthosine 5'-phosphate <=> Xanthine. Xanthosine 5'-phosphate + Diphosphate <=> Xanthine + 5-Phospho-alpha-D-ribose 1-diphosphate (R02142, EC 2.4.2.22, 2.4.2.8). Catalysed by hypoxanthine phosphoribosyltransferase: hprT (MUS_0075); xanthine phosphoribosyltransferase: xpt (MUS_2457).
- Xanthosine 5'-phosphate <=> Xanthosine. Xanthosine 5'-phosphate + H2O <=> Xanthosine + Orthophosphate (R02719, EC 3.1.3.5). Catalysed by 5'-nucleotidase: MUS_0956, yunD (MUS_3535); 2',3'-cyclic-nucleotide 2'-phosphodiesterase / 3'-nucleotidase / 5'-nucleotidase: yfkN (MUS_0799).
- Xanthosine <=> Xanthine. Xanthosine + Orthophosphate <=> Xanthine + alpha-D-Ribose 1-phosphate (R02297, EC 2.4.2.1). Catalysed by purine-nucleoside phosphorylase: punA (MUS_2597).
- L-Asparagine <=> L-Aspartate. L-Asparagine + H2O <=> L-Aspartate + Ammonia (R00485, EC 3.5.1.1). Catalysed by L-asparaginase: yccC (MUS_0256), ansA (MUS_2608).
- Sulfate <=> Adenylyl sulfate. ATP + Sulfate <=> Diphosphate + Adenylyl sulfate (R00529, EC 2.7.7.4). Catalysed by sulfate adenylyltransferase: sat (MUS_1709).
- L-Asparagine <=> L-Aspartate. ATP + L-Aspartate + L-Glutamine + H2O <=> AMP + Diphosphate + L-Asparagine + L-Glutamate (R00578, EC 6.3.5.4). Catalysed by asparagine synthase (glutamine-hydrolysing): asnO (MUS_1127), asnB (MUS_3340).
- N-Acetylornithine <=> L-Ornithine. N-Acetylornithine + H2O <=> Acetate + L-Ornithine (R00669, EC 3.5.1.16). Catalysed by acetylornithine deacetylase: yodQ (MUS_2332).
- (S)-Lactate <=> Pyruvate. (S)-Lactate + NAD+ <=> Pyruvate + NADH + H+ (R00703, EC 1.1.1.27). Catalysed by L-lactate dehydrogenase: ldh (MUS_0287).
- Ethanol <=> Acetaldehyde. Ethanol + NADP+ <=> Acetaldehyde + NADPH + H+ (R00746, EC 1.1.1.2). Catalysed by alcohol dehydrogenase (NADP+): adhA (MUS_0537).
- Ethanol <=> Acetaldehyde. Ethanol + NAD+ <=> Acetaldehyde + NADH + H+ (R00754, EC 1.1.1.1). Catalysed by S-(hydroxymethyl)glutathione dehydrogenase / alcohol dehydrogenase: fdh (MUS_0317), adhB (MUS_0554); alcohol dehydrogenase, propanol-preferring: adh (MUS_2081).
- 5-Phosphoribosylamine <=> 5-Phospho-alpha-D-ribose 1-diphosphate. 5-Phosphoribosylamine + Diphosphate + L-Glutamate <=> L-Glutamine + 5-Phospho-alpha-D-ribose 1-diphosphate + H2O (R01072, EC 2.4.2.14). Catalysed by amidophosphoribosyltransferase: purF (MUS_0665).
- L-Leucine <=> 4-Methyl-2-oxopentanoate. L-Leucine + H2O + NAD+ <=> 4-Methyl-2-oxopentanoate + Ammonia + NADH + H+ (R01088, EC 1.4.1.9). Catalysed by leucine dehydrogenase: bcd.
- L-Leucine <=> 4-Methyl-2-oxopentanoate. L-Leucine + 2-Oxoglutarate <=> 4-Methyl-2-oxopentanoate + L-Glutamate (R01090, EC 2.6.1.42). Catalysed by branched-chain amino acid aminotransferase: ybgE, ywaA.
- alpha-D-Glucose <=> beta-D-Glucose (R01602, EC 5.1.3.3). Catalysed by aldose 1-epimerase: yoxA (MUS_2211).
- beta-D-Glucose <=> beta-D-Glucose 6-phosphate. ATP + beta-D-Glucose <=> ADP + beta-D-Glucose 6-phosphate (R01600, EC 2.7.1.2). Catalysed by glucokinase: glcK.
- Apo-[acyl-carrier protein] <=> Acyl-carrier protein. CoA + Apo-[acyl-carrier protein] <=> Adenosine 3',5'-bisphosphate + Acyl-carrier protein (R01625, EC 2.7.8.7). Catalysed by holo-[acyl-carrier protein] synthase: acpS (MUS_0466).
- alpha-D-Glucose <=> alpha-D-Glucose 6-phosphate. ATP + alpha-D-Glucose <=> ADP + alpha-D-Glucose 6-phosphate (R01786, EC 2.7.1.2). Catalysed by glucokinase: glcK.
- N-Acetylornithine <=> N-Acetyl-L-glutamate 5-semialdehyde. N-Acetylornithine + 2-Oxoglutarate <=> N-Acetyl-L-glutamate 5-semialdehyde + L-Glutamate (R02283, EC 2.6.1.11). Catalysed by acetylornithine/N-succinyldiaminopimelate aminotransferase: argD (MUS_1162).
- N6-Acetyl-LL-2,6-diaminoheptanedioate <=> LL-2,6-Diaminoheptanedioate. N6-Acetyl-LL-2,6-diaminoheptanedioate + H2O <=> Acetate + LL-2,6-Diaminoheptanedioate (R02733, EC 3.5.1.47). Catalysed by N-acetyldiaminopimelate deacetylase: ykuR (MUS_1504).
- (R,R)-Butane-2,3-diol <=> (R)-Acetoin. (R,R)-Butane-2,3-diol + NAD+ <=> (R)-Acetoin + NADH + H+ (R02946, EC 1.1.1.4). Catalysed by (R,R)-butanediol dehydrogenase / meso-butanediol dehydrogenase / diacetyl reductase: gutB1 (MUS_0169), ydjL (MUS_0631).
- (S)-3-Hydroxybutanoyl-CoA <=> Crotonoyl-CoA. (S)-3-Hydroxybutanoyl-CoA <=> Crotonoyl-CoA + H2O (R03026, EC 4.2.1.150). Catalysed by short-chain-enoyl-CoA hydratase: yngF (MUS_2188).
- Links (S)-2-Methylbutanoyl-CoA and CoA. (S)-2-Methylbutanoyl-CoA + Enzyme N6-(dihydrolipoyl)lysine <=> CoA + [Dihydrolipoyllysine-residue (2-methylpropanoyl)transferase] S-(2-methylbutanoyl)dihydrolipoyllysine (R03174, EC 2.3.1.168). Catalysed by 2-oxoisovalerate dehydrogenase E2 component (dihydrolipoyl transacylase): bkdB (MUS_2693).
- 5-Phosphoribosylamine <=> 5'-Phosphoribosylglycinamide. ATP + 5-Phosphoribosylamine + Glycine <=> ADP + Orthophosphate + 5'-Phosphoribosylglycinamide (R04144, EC 6.3.4.13). Catalysed by phosphoribosylamine---glycine ligase: purD (MUS_0669).
- 5'-Phosphoribosylglycinamide <=> 5'-Phosphoribosyl-N-formylglycinamide. 10-Formyltetrahydrofolate + 5'-Phosphoribosylglycinamide <=> Tetrahydrofolate + 5'-Phosphoribosyl-N-formylglycinamide (R04325, EC 2.1.2.2). Catalysed by phosphoribosylglycinamide formyltransferase 1: purN (MUS_0667).
- 5'-Phosphoribosyl-N-formylglycinamide <=> 2-(Formamido)-N1-(5'-phosphoribosyl)acetamidine. ATP + 5'-Phosphoribosyl-N-formylglycinamide + L-Glutamine + H2O <=> ADP + Orthophosphate + 2-(Formamido)-N1-(5'-phosphoribosyl)acetamidine + L-Glutamate (R04463, EC 6.3.5.3). Catalysed by phosphoribosylformylglycinamidine synthase subunit PurS: purS (MUS_0662); phosphoribosylformylglycinamidine synthase subunit PurQ / glutaminase: purQ; phosphoribosylformylglycinamidine synthase subunit PurL: purL (MUS_0664).
- 2-(Formamido)-N1-(5'-phosphoribosyl)acetamidine <=> Aminoimidazole ribotide. ATP + 2-(Formamido)-N1-(5'-phosphoribosyl)acetamidine <=> ADP + Orthophosphate + Aminoimidazole ribotide (R04208, EC 6.3.3.1). Catalysed by phosphoribosylformylglycinamidine cyclo-ligase: purM (MUS_0666).
- Aminoimidazole ribotide <=> 5-Carboxyamino-1-(5-phospho-D-ribosyl)imidazole. ATP + Aminoimidazole ribotide + HCO3- <=> ADP + Orthophosphate + 5-Carboxyamino-1-(5-phospho-D-ribosyl)imidazole (R07404, EC 6.3.4.18). Catalysed by 5-(carboxyamino)imidazole ribonucleotide synthase: purK (MUS_0659).
- 5-Carboxyamino-1-(5-phospho-D-ribosyl)imidazole <=> 1-(5-Phospho-D-ribosyl)-5-amino-4-imidazolecarboxylate (R07405, EC 5.4.99.18). Catalysed by 5-(carboxyamino)imidazole ribonucleotide mutase: purE (MUS_0658).
- 1-(5-Phospho-D-ribosyl)-5-amino-4-imidazolecarboxylate <=> 1-(5'-Phosphoribosyl)-5-amino-4-(N-succinocarboxamide)-imidazole. ATP + 1-(5-Phospho-D-ribosyl)-5-amino-4-imidazolecarboxylate + L-Aspartate <=> ADP + Orthophosphate + 1-(5'-Phosphoribosyl)-5-amino-4-(N-succinocarboxamide)-imidazole (R04591, EC 6.3.2.6). Catalysed by phosphoribosylaminoimidazole-succinocarboxamide synthase: purC (MUS_0661).
- 1-(5'-Phosphoribosyl)-5-amino-4-(N-succinocarboxamide)-imidazole <=> 1-(5'-Phosphoribosyl)-5-amino-4-imidazolecarboxamide. 1-(5'-Phosphoribosyl)-5-amino-4-(N-succinocarboxamide)-imidazole <=> Fumarate + 1-(5'-Phosphoribosyl)-5-amino-4-imidazolecarboxamide (R04559, EC 4.3.2.2). Catalysed by adenylosuccinate lyase: purB (MUS_0660).
- 1-(5'-Phosphoribosyl)-5-amino-4-imidazolecarboxamide <=> 1-(5'-Phosphoribosyl)-5-formamido-4-imidazolecarboxamide. 10-Formyltetrahydrofolate + 1-(5'-Phosphoribosyl)-5-amino-4-imidazolecarboxamide <=> Tetrahydrofolate + 1-(5'-Phosphoribosyl)-5-formamido-4-imidazolecarboxamide (R04560, EC 2.1.2.3). Catalysed by phosphoribosylaminoimidazolecarboxamide formyltransferase / IMP cyclohydrolase: purH.
- 5'-Phosphoribosylglycinamide <=> 5'-Phosphoribosyl-N-formylglycinamide. Formate + ATP + 5'-Phosphoribosylglycinamide <=> ADP + Orthophosphate + 5'-Phosphoribosyl-N-formylglycinamide (R06974, EC 6.3.1.21). Catalysed by phosphoribosylglycinamide formyltransferase 2: purT (MUS_0227).
- N6-Acetyl-LL-2,6-diaminoheptanedioate <=> N-Acetyl-L-2-amino-6-oxopimelate. N6-Acetyl-LL-2,6-diaminoheptanedioate + 2-Oxoglutarate <=> N-Acetyl-L-2-amino-6-oxopimelate + L-Glutamate (R04467, EC 2.6.1.-). Catalysed by aminotransferase: patA (MUS_1483).
- 2-Octaprenyl-6-methoxy-1,4-benzoquinone <=> 2-Octaprenyl-3-methyl-6-methoxy-1,4-benzoquinone. 2-Octaprenyl-6-methoxy-1,4-benzoquinone + S-Adenosyl-L-methionine <=> 2-Octaprenyl-3-methyl-6-methoxy-1,4-benzoquinone + S-Adenosyl-L-homocysteine (R04990). Catalysed by demethylmenaquinone methyltransferase / 2-methoxy-6-polyprenyl-1,4-benzoquinol methylase: menH.
- meso-2,3-Butanediol <=> (S)-Acetoin. meso-2,3-Butanediol + NAD+ <=> (S)-Acetoin + NADH + H+ (R10504, EC 1.1.1.-). Catalysed by (R,R)-butanediol dehydrogenase / meso-butanediol dehydrogenase / diacetyl reductase: gutB1, ydjL.
- UDP-glucose <=> D-Glucose 1-phosphate. UTP + D-Glucose 1-phosphate <=> Diphosphate + UDP-glucose (R00289, EC 2.7.7.9). Catalysed by UTP--glucose-1-phosphate uridylyltransferase: yngB (MUS_2185), gtaB (MUS_3910).
- UDP-glucose <=> Amylose. UDP-glucose + Amylose <=> UDP + Amylose (R00292, EC 2.4.1.11). Catalysed by glycogen synthase: MUS_4442.
- D-Fructose <=> D-Fructose 6-phosphate. ATP + D-Fructose <=> ADP + D-Fructose 6-phosphate (R00760, EC 2.7.1.4). Catalysed by fructokinase: ydjE (MUS_0621), ydhR (MUS_4266).
- Sucrose <=> D-Fructose. Sucrose + H2O <=> D-Fructose + D-Glucose (R00801, EC 3.2.1.20, 3.2.1.26). Catalysed by alpha-glucosidase: yugT (MUS_3411); beta-fructofuranosidase: MUS_3786, sacA (MUS_4191).
- (S)-3-Methyl-2-oxopentanoic acid + Enzyme N6-(lipoyl)lysine <=> [Dihydrolipoyllysine-residue (2-methylpropanoyl)transferase] S-(2-methylbutanoyl)dihydrolipoyllysine + CO2 (R04225, EC 1.2.4.4). Catalysed by 2-oxoisovalerate dehydrogenase E1 component subunit alpha: bkdAA (MUS_2695); 2-oxoisovalerate dehydrogenase E1 component subunit beta: bkdAB (MUS_2694).
- Prephytoene diphosphate <=> all-trans-Phytoene + Diphosphate (R07270, EC 2.5.1.32). Catalysed by 15-cis-phytoene synthase: yisP.
- Enzyme N6-(dihydrolipoyl)lysine + NAD+ <=> Enzyme N6-(lipoyl)lysine + NADH + H+ (R07618, EC 1.8.1.4). Catalysed by dihydrolipoyl dehydrogenase: acoL, pdhD, bfmBC.
- Sinigrin-6-phosphate + H2O <=> Allyl isothiocyanate + Sulfate + D-Glucose 6-phosphate (R13792, EC 3.2.1.86). Catalysed by 6-phospho-beta-glucosidase: yckE (MUS_0320), bglA (MUS_2314), ydhP (MUS_4265).

Other genes on the map
- nos (MUS_0779): Nitric oxide synthase oxygenase [K00491; EC 1.14.14.47]
- plsX (MUS_1740): fatty acid/phospholipid synthesis protein [K03621; EC 2.3.1.274]
- lytD (MUS_3918): N-acetylglucosaminidase (major autolysin) [K23989; EC 3.2.1.96]

Name of this pathway: Biosynthesis of secondary metabolites - Bacillus velezensis YAU B9601-Y2
KEGG pathway bqy01110

Modules complete in this genome
- Valine/isoleucine biosynthesis, pyruvate => valine / 2-oxobutanoate => isoleucine (M00019)
- Cysteine biosynthesis, serine => cysteine (M00021)
- Shikimate pathway, phosphoenolpyruvate + erythrose-4P => chorismate (M00022)
- Riboflavin biosynthesis, plants and bacteria, GTP => riboflavin/FMN/FAD (M00125)
- C10-C20 isoprenoid biosynthesis, bacteria (M00364)
- Histidine biosynthesis, PRPP => histidine (M00026)
- Menaquinone biosynthesis, chorismate (+ polyprenyl-PP) => menaquinol (M00116)
- Pantothenate biosynthesis, valine/L-aspartate => pantothenate (M00119)
- Threonine biosynthesis, aspartate => homoserine => threonine (M00018)
- C5 isoprenoid biosynthesis, non-mevalonate pathway (M00096)
- Leucine biosynthesis, 2-oxoisovalerate => 2-oxoisocaproate (M00432)
- Siroheme biosynthesis, glutamyl-tRNA => siroheme (M00846)
- dTDP-L-Rha biosynthesis, Glc-1P => dTDP-L-Rha (M00793)
- Bacilysin biosynthesis, prephenate => bacilysin (M00787)
